One subsystem of Alcanivorax-pacificus (paromita98/RECONSTRUCTION-OF-GENOME-SCALE-METABOLIC-MODEL), a genome-scale metabolic model of Isoalcanivorax pacificus: 4 reactions and 1 gene.

- H2O + PPi → 2 Phosphate + H+ in the cytosol. diphosphate phosphohydrolase (EC 3.6.1.1), encoded by NZ_CP004387_1_3148867_3149391.
- H2O + Triphosphate → PPi + Phosphate + H+ in the cytosol. Triphosphate phosphohydrolase (EC 3.6.1.1), encoded by NZ_CP004387_1_3148867_3149391.
- PRPP + Adenine → PPi + H+ + AMP in the cytosol. AMP:diphosphate phospho-D-ribosyltransferase (EC 2.4.2.8), no gene assigned.
- PRPP + Guanine → PPi + H+ + GMP in the cytosol. GMP:diphosphate 5-phospho-alpha-D-ribosyltransferase (EC 2.4.2.8), no gene assigned.

Subsystem: (aminomethyl)phosphonate degradation